One subsystem of AGORA2 Helicobacter pylori Hp P 4d, a genome-scale metabolic model of Helicobacter pylori Hp P 4d, version 2.01: 15 reactions and 16 genes.
Reactions are grouped by the subsystem they have in other AGORA2 strains.

1. aconitase (half-reaction A, Citrate hydro-lyase), EC 4.2.1.3
   Citrate ⇌ cis-Aconitate + Water  (cytoplasm)
   Genes: AYS66_RS05750

2. aconitase (half-reaction B, Isocitrate hydro-lyase), EC 4.2.1.3
   cis-Aconitate + Water ⇌ Isocitrate  (cytoplasm)
   Genes: AYS66_RS05750

3. Isocitrate Dehydrogenase (NADP), EC 1.1.1.42
   Isocitrate + Nicotinamide adenine dinucleotide phosphate → 2-Oxoglutarate + Carbon dioxide + Nicotinamide adenine dinucleotide phosphate - reduced  (cytoplasm)
   Genes: 992103.3.256_7.peg

4. 2-oxoglutarate synthase (rev), EC 1.2.7.3
   Carbon dioxide + Reduced ferredoxin + Succinyl-CoA ⇌ 2-Oxoglutarate + Coenzyme A + Oxidized ferredoxin + proton  (cytoplasm)
   Genes: 992103.3.808_16.peg or 992103.3.809_14.peg or 992103.3.810_15.peg

5. Oxaloacetate synthase, reversible, EC 2.3.3.1, 2.3.3.3, 4.1.3.7
   Citrate + Coenzyme A + proton ⇌ Acetyl-CoA + Water + Oxaloacetate  (cytoplasm)
   Genes: 992103.3.255.peg

6. (S)-Malate:FAD oxidoreductase, EC 1.1.5.4
   Flavin adenine dinucleotide oxidized + L-malate ⇌ Flavin adenine dinucleotide reduced + Oxaloacetate  (cytoplasm)
   Genes: WP_000061400.1 or AYS66_RS01525

7. ITP oxaloacetate carboxy lyase adding ITP phosphoenolpyruvate forming, irreversible
   ITP(3-) + Oxaloacetate → Carbon dioxide + IDP(3-) + Phosphoenolpyruvate  (cytoplasm)
   Genes: AYS66_RS06735

8. succinate dehyrdogenase, EC 1.3.99.1
   Flavin adenine dinucleotide reduced + Ubiquinone-8 ⇌ Flavin adenine dinucleotide oxidized + Ubiquinol-8  (cytoplasm)
   Genes: AYS66_RS02035 and AYS66_RS02040

9. fumarate reductase, EC 1.3.99.1
   Fumarate + Menaquinol 8 → Menaquinone 8 + Succinate  (cytoplasm)
   Genes: 992103.3.422_22.peg or 992103.3.423_25.peg

10. Malate dehydrogenase (menaquinone 8 as acceptor), EC 1.1.5.4
   L-malate + Menaquinone 8 → Menaquinol 8 + Oxaloacetate  (cytoplasm)
   Genes: 992103.3.316_40.peg

11. succinate dehydrogenase, EC 1.3.5.2
   Flavin adenine dinucleotide oxidized + Succinate ⇌ Flavin adenine dinucleotide reduced + Fumarate  (cytoplasm)
   Genes: (AYS66_RS02035 and AYS66_RS02040 and unknown gene) or WP_000705942.1

12. fumarate reductase, EC 1.3.99.1
   2-Demethylmenaquinol 8 + Fumarate → 2-Demethylmenaquinone 8 + Succinate  (cytoplasm)
   Genes: 992103.3.422_22.peg or 992103.3.423_25.peg

13. fumarate reductase, EC 1.3.99.1
   Fumarate + Ubiquinol-8 → Ubiquinone-8 + Succinate  (cytoplasm)

14. Fumarase, EC 4.2.1.2
   Fumarate + Water ⇌ L-malate  (cytoplasm)
   Genes: 992103.3.1609_36.peg

15. Malate dehydrogenase (ubiquinone 8 as acceptor), EC 1.1.5.4
   L-malate + Ubiquinone-8 → Oxaloacetate + Ubiquinol-8  (cytoplasm)
   Genes: 992103.3.316_40.peg

Subsystem: Citric acid cycle